Tyrosine, Tryptophan, and Phenylalanine Metabolism in Selenomonas ruminantium subsp lactilytica TAM6421
Subsystem of EMBL GEMs Selenomonas ruminantium subsp lactilytica TAM6421, a genome-scale metabolic model of Selenomonas ruminantium subsp lactilytica TAM6421. It holds 23 reactions and 30 genes.
The model file names no subsystems; reactions are grouped by the subsystem or pathway that their identifiers have in BiGG, VMH, KEGG or MetaCyc, so a group may be only a fragment of its pathway.

1. 3-deoxy-D-arabino-heptulosonate 7-phosphate synthetase (DDPA), EC 2.5.1.54
   D-Erythrose 4-phosphate + H2O + Phosphoenolpyruvate → 2-Dehydro-3-deoxy-D-arabino-heptonate 7-phosphate + Phosphate  (cytosol)
   Genes: WP_014423487.1 or WP_014424153.1

2. 3-dehydroquinate synthase (DHQS), EC 4.2.3.4
   2-Dehydro-3-deoxy-D-arabino-heptonate 7-phosphate → 3-Dehydroquinate + Phosphate  (cytosol)
   Genes: WP_014425164.1

3. 3-dehydroquinate dehydratase, irreversible (DHQTi), EC 4.2.1.10
   3-Dehydroquinate → 3-Dehydroshikimate + H2O  (cytosol)
   Genes: WP_014424674.1

4. Shikimate dehydrogenase (SHK3Dr), EC 1.1.1.282
   3-Dehydroshikimate + H+ + NADPH ⇌ NADP+ + Shikimate  (cytosol)
   Genes: WP_014424125.1

5. Shikimate kinase (SHKK), EC 2.7.1.71
   ATP + Shikimate → ADP + H+ + Shikimate 5-phosphate  (cytosol)
   Genes: WP_014425165.1

6. 3-phosphoshikimate 1-carboxyvinyltransferase (PSCVT), EC 2.5.1.19
   Phosphoenolpyruvate + Shikimate 5-phosphate ⇌ 5-O-(1-Carboxyvinyl)-3-phosphoshikimate + Phosphate  (cytosol)
   Genes: WP_014425080.1

7. Chorismate synthase (CHORS), EC 4.2.3.5
   5-O-(1-Carboxyvinyl)-3-phosphoshikimate → Chorismate + Phosphate  (cytosol)
   Genes: WP_014425166.1

8. Anthranilate synthase (ANS), EC 4.1.3.27
   Chorismate + L-Glutamine → Anthranilate + L-Glutamate + H+ + Pyruvate  (cytosol)
   Genes: WP_014424160.1 or WP_014431129.1 or (WP_014424159.1 and WP_014424160.1)

9. Anthranilate phosphoribosyltransferase (ANPRT), EC 2.4.2.18
   Anthranilate + 5-Phospho-alpha-D-ribose 1-diphosphate → Diphosphate + N-(5-Phospho-D-ribosyl)anthranilate  (cytosol)
   Genes: WP_014424144.1 or WP_014424160.1

10. Phosphoribosylanthranilate isomerase (irreversible) (PRAIi), EC 5.3.1.24
   N-(5-Phospho-D-ribosyl)anthranilate → 1-(2-Carboxyphenylamino)-1-deoxy-D-ribulose 5-phosphate  (cytosol)
   Genes: WP_014425011.1 or WP_080585517.1

11. Indole-3-glycerol-phosphate synthase (IGPS), EC 4.1.1.48
   1-(2-Carboxyphenylamino)-1-deoxy-D-ribulose 5-phosphate + H+ → C'-(3-Indolyl)-glycerol 3-phosphate + CO2 + H2O  (cytosol)
   Genes: WP_014424145.1

12. Tryptophan synthase (indoleglycerol phosphate) (TRPS1), EC 4.2.1.20
   C'-(3-Indolyl)-glycerol 3-phosphate + L-Serine → Glyceraldehyde 3-phosphate + H2O + L-Tryptophan  (cytosol)
   Genes: WP_014424146.1 and WP_014424147.1

13. Tryptophan synthase (indoleglycerol phosphate) (TRPS3), EC 4.2.1.20
   C'-(3-Indolyl)-glycerol 3-phosphate → Glyceraldehyde 3-phosphate + Indole  (cytosol)
   Genes: WP_014424147.1

14. Tryptophan synthase (indole) (TRPS2), EC 4.2.1.20
   Indole + L-Serine → H2O + L-Tryptophan  (cytosol)
   Genes: WP_014424146.1

15. Phenylalanine transaminase (PHETA1), EC 2.6.1.9
   2-Oxoglutarate + L-Phenylalanine ⇌ L-Glutamate + Phenylpyruvate  (cytosol)
   Genes: WP_014424306.1 or WP_014424656.1 or WP_014424658.1 or WP_014424682.1 or WP_014424762.1 or WP_014424877.1 or WP_041914583.1

16. Tyrosine transaminase (TYRTA), EC 2.6.1.1, 2.6.1.5, 2.6.1.57
   2-Oxoglutarate + L-Tyrosine ⇌ 3-(4-Hydroxyphenyl)pyruvate + L-Glutamate  (cytosol)
   Genes: WP_014424306.1 or WP_014424656.1 or WP_014424658.1 or WP_014424682.1 or WP_014424762.1 or WP_041914583.1

17. Indolepyruvate ferredoxin oxidoreductase (hydroxyphenylpyvurate) (IOR3b)
   3-(4-Hydroxyphenyl)pyruvate + CoA + Ferredoxin (oxidized form 4:2) ⇌ CO2 + H+ + 4 Hydroxyphenylacetyl CoA C29H42N7O18P3S + Ferredoxin (reduced form 4:2)  (cytosol)
   Genes: WP_014431247.1 and WP_014431248.1

18. Indolepyruvate ferredoxin oxidoreductase (phenylpyvurate) (IOR2b)
   CoA + Phenylpyruvate + Ferredoxin (oxidized form 4:2) ⇌ CO2 + H+ + Phenylacetyl-CoA + Ferredoxin (reduced form 4:2)  (cytosol)
   Genes: WP_014431247.1 and WP_014431248.1

19. Indolepyruvate ferredoxin oxidoreductase (IORb)
   CoA + Indolepyruvate + Ferredoxin (oxidized form 4:2) ⇌ CO2 + H+ + Ferredoxin (reduced form 4:2) + S-2-(indol-3-yl)acetyl-CoA  (cytosol)
   Genes: WP_014431247.1 and WP_014431248.1

20. Chorismate mutase (CHORM), EC 5.4.99.5
   Chorismate → Prephenate  (cytosol)
   Genes: WP_014423486.1 or WP_014424153.1 or WP_014424166.1 or WP_014425153.1

21. Prephenate dehydrogenase (PPND), EC 1.3.1.12
   NAD+ + Prephenate → 3-(4-Hydroxyphenyl)pyruvate + CO2 + NADH  (cytosol)
   Genes: WP_014424154.1

22. Prephenate dehydratase (PPNDH), EC 4.2.1.91
   H+ + Prephenate → CO2 + H2O + Phenylpyruvate  (cytosol)
   Genes: WP_014423486.1

23. Indole 3 pyruvate decarboxylase (INDPYRD), EC 4.1.1.74
   H+ + Indolepyruvate ⇌ CO2 + Indole 3 acetaldehyde  (cytosol)

Genes: WP_014424144.1, WP_014424160.1, WP_014431129.1, WP_014424159.1, WP_014423486.1, WP_014424153.1, WP_014424166.1, WP_014425153.1, WP_014425166.1, WP_014423487.1, WP_014425164.1, WP_014424674.1, WP_014424145.1, WP_014431247.1, WP_014431248.1, WP_014424306.1, WP_014424656.1, WP_014424658.1, WP_014424682.1, WP_014424762.1, WP_014424877.1, WP_041914583.1, WP_014424154.1, WP_014425011.1, WP_080585517.1, WP_014425080.1, WP_014424125.1, WP_014425165.1, WP_014424146.1, WP_014424147.1